One subsystem of Path2Models BMID000000141101, a genome-scale metabolic model of Streptococcus pyogenes serotype M6 (strain ATCC BAA-946 / MGAS10394): 3 reactions and 7 genes.
The model assigns no subsystems; reactions are grouped by the KEGG pathway of their KEGG reaction, so a group may be only a fragment of its pathway. Arrows are two-way because the pipeline did not curate directions.

1. alpha-Pinene dehydrogenase, EC 1.14.-.-
   H2O + Myrtenol + an oxidized electron acceptor <=> AH2 + dioxygen + alpha-pinene  (intracellular)
   Genes: M6_Spy0921
   KEGG R06401

2. alpha-Pinene monooxygenase, EC 1.14.-.-
   H2O + pinocarveol <=> 2 H(+) + dioxygen + alpha-pinene + 2 e(-)  (intracellular)
   Genes: M6_Spy0921
   KEGG R06404

3. 2,6-Dimethyl-5-methylene-3-oxo-heptanoyl-CoA C-acetyltransferase, EC 2.3.1.-
   CoA + 2,6-Dimethyl-5-methylene-3-oxo-heptanoyl-CoA <=> propionyl-CoA(4-) + 3-Isopropylbut-3-enoyl-CoA  (intracellular)
   Genes: M6_Spy0862 or M6_Spy1295 or M6_Spy1312 or M6_Spy1469 or M6_Spy1707 or M6_Spy1789
   KEGG R06414

Subsystem: Limonene and pinene degradation